AGORA 1.03 Collinsella tanakaei YIT 12063: Arginine and proline metabolism
Organism: Collinsella tanakaei YIT 12063
16 reactions and 24 genes.

reaction | equation | compartment | EC | gene rule | PMID
ACOTA: acetylornithine transaminase | N(2)-acetyl-L-ornithine + 2-Oxoglutarate <-> 2-acetamido-5-oxopentanoate + L-glutamate(1-) | cytosol | 2.6.1.11 | 742742.3.peg.1251 | -
GLU5K: glutamate 5-kinase | ATP + L-glutamate(1-) -> ADP + L-Glutamate 5-phosphate | cytosol | 2.7.2.11 | 742742.3.peg.1658 | -
G5SDr: Glutamate-5-semialdehyde dehydrogenase, reversible | L-Glutamate 5-phosphate + H+ + NADPH <-> L-Glutamate 5-semialdehyde + NADP+ + phosphate | cytosol | - | 742742.3.peg.1660 | -
ORNTAC: ornithine transacetylase | N(2)-acetyl-L-ornithine + L-glutamate(1-) <-> N-acetyl-L-glutamate(2-) + Ornithine | cytosol | 2.3.1.35 | 742742.3.peg.1249 or 742742.3.peg.85 or 742742.3.peg.86 | -
ACGK: acetylglutamate kinase | N-acetyl-L-glutamate(2-) + ATP -> N-acetyl-L-gamma-glutamyl phosphate(3-) + ADP | cytosol | 2.7.2.8 | 742742.3.peg.1250 | -
ARGDA: Arginine deiminase | L-argininium(1+) + H2O -> L-citrulline + Ammonium | cytosol | - | g.27481.CDS.63 or g.27481.CDS.63 | -
CBMK: Carbamate kinase | ATP + CO2 + Ammonium -> ADP + Carbamoyl phosphate + 2 H+ | cytosol | - | g.27481.CDS.1170 | -
ACOCT: N-acetylornithine carbamoyltransferase | N(2)-acetyl-L-ornithine + Carbamoyl phosphate -> N-Acetyl-L-citrulline + phosphate | cytosol | - | 742742.3.peg.581 | -
EHGLAT: L-Erythro-4-Hydroxyglutamate:2-Oxoglutarate Aminotransferase | 2-Oxoglutarate + erythro-4-hydroxy-L-glutamate(1-) -> 4-hydroxy-2-oxoglutarate(2-) + L-glutamate(1-) | cytosol | 2.6.1.23 | g.27481.CDS.362 or g.27481.CDS.1071 or g.27481.CDS.1246 or g.27481.CDS.2185 or g.27481.CDS.1034 or g.27481.CDS.61 | -
DDPGA: 2-dehydro-3-deoxy-phosphogluconate aldolase | 4-hydroxy-2-oxoglutarate(2-) <-> glyoxylate + pyruvate | cytosol | 4.1.3.16, 4.1.3.42 | ((g.27481.CDS.1040 or g.27481.CDS.1176 or g.27481.CDS.1145) and (g.27481.CDS.1040 or g.27481.CDS.1176 or g.27481.CDS.1145 or g.27481.CDS.200)) or (g.27481.CDS.200 or g.27481.CDS.1040 or g.27481.CDS.1176 or g.27481.CDS.1145) | -
GGGABADr: gamma-glutamyl-gamma aminobutyric acid dehydrogenase | gamma-glutamyl-gamma-butyraldehyde + H2O + NADP+ <-> gamma-glutamyl-gamma aminobutyric acid + 2 H+ + NADPH | cytosol | 1.2.1.- | g.27481.CDS.946 | -
GGGABARr: Gamma-glutamyl-gamma aminobutyric acid dehydrogenase, NAD | gamma-glutamyl-gamma-butyraldehyde + H2O + NAD+ <-> gamma-glutamyl-gamma aminobutyric acid + 2 H+ + NADH | cytosol | - | g.27481.CDS.946 | -
MTAN: methylthioadenosine nucleosidase | 5-Methylthioadenosine + H2O -> 5-Methylthio-D-ribose + Adenine | cytosol | 3.2.2.16, 3.2.2.9 | g.27481.CDS.492 and g.27481.CDS.492 | -
P5CRyr: L-ProlineNADP+ 5-oxidoreductase | NADP+ + L-proline <-> 1-Pyrroline-5-carboxylate + 2 H+ + NADPH | cytosol | - | 742742.3.peg.936 | -
PRO1x: L-ProlineNAD+ 5-Oxidoreductase | NAD+ + L-proline -> 1-Pyrroline-5-carboxylate + 2 H+ + NADH | cytosol | 1.5.1.2, 1.5.99.8 | g.27481.CDS.1927 | -
SADH: Succinylarginine dihydrolase | 2 H2O + 2 H+ + N2-Succinyl-L-arginine -> CO2 + 2 Ammonium + N2-Succinyl-L-ornithine | cytosol | 3.5.3.23 | g.27481.CDS.63 | -